One subsystem of Path2Models BMID000000140900, a genome-scale metabolic model of Hyphomicrobium denitrificans (strain ATCC 51888 / DSM 1869 / NCIB 11706 / TK 0415): 44 reactions and 61 genes.
The model assigns no subsystems; reactions are grouped by the KEGG pathway of their KEGG reaction, so a group may be only a fragment of its pathway. Arrows are two-way because the pipeline did not curate directions.

- CoA + acetoacetyl-CoA(4-) ⇌ 2 acetyl-CoA(4-) in the intracellular. Acetyl-CoA:acetyl-CoA C-acetyltransferase (EC 2.3.1.16, 2.3.1.9), encoded by Hden_1404 or Hden_2771.
- dihydrolipoylprotein + acetyl-CoA(4-) ⇌ CoA + [Dihydrolipoyllysine-residue acetyltransferase] S-acetyldihydrolipoyllysine in the intracellular. acetyl-CoA:enzyme N6-(dihydrolipoyl)lysine S-acetyltransferase (EC 2.3.1.12), encoded by Hden_0786 or Hden_0895 or Hden_0784 or Hden_0785 or Hden_0791 or Hden_0894 or Hden_0896 or Hden_1300 or Hden_3225.
- H(+) + [Dihydrolipoyllysine-residue acetyltransferase] S-acetyldihydrolipoyllysine + Thiamine diphosphate ⇌ 2-Hydroxyethyl-ThPP + Enzyme N6-(lipoyl)lysine in the intracellular. R03270 (EC 1.2.4.1), encoded by Hden_0784 or Hden_0785 or Hden_0894 or Hden_0786 or Hden_0791 or Hden_0895 or Hden_0896 or Hden_1300 or Hden_3225.
- H(+) + H(+) + pyruvate + Thiamine diphosphate ⇌ CO(2) + 2-Hydroxyethyl-ThPP in the intracellular. pyruvate:thiamin diphosphate acetaldehydetransferase (decarboxylating) (EC 1.2.4.1, 2.2.1.6, 4.1.1.1), encoded by Hden_0784 or Hden_0785 or Hden_0894 or Hden_2077 or Hden_2080 or Hden_0786 or Hden_0791 or Hden_0895 or Hden_0896 or Hden_1300 or Hden_3225 or MetaCyc_GIWL_791_MONOMER.
- CO(2) + ADP + phosphoenolpyruvate ⇌ ATP + oxaloacetate in the intracellular. ATP:oxaloacetate carboxy-lyase (transphosphorylating;phosphoenolpyruvate-forming) (EC 4.1.1.49), encoded by Hden_2298 or Hden_3150 or MetaCyc_GIWL_2329_MONOMER or MetaCyc_GIWL_3191_MONOMER.
- H(+) + NADH(2-) + oxaloacetate ⇌ NAD(+) + (S)-malate in the intracellular. (S)-malate:NAD+ oxidoreductase (EC 1.1.1.299, 1.1.1.37, 1.1.1.38), encoded by Hden_3231.
- H2O + fumarate(2-) ⇌ (S)-malate in the intracellular. (S)-malate hydro-lyase (fumarate-forming) (EC 4.2.1.2), encoded by Hden_0262 or MetaCyc_GIWL_265_MONOMER.
- pyruvate + (S)-malate ⇌ (S)-lactate + oxaloacetate in the intracellular. (S)-Lactate:oxaloacetate oxidoreductase (EC 1.1.99.7), encoded by Hden_1832.
- 2 H(+) + pyruvate + 2 ferrocytochrome c ⇌ (S)-lactate + 2 ferricytochrome c in the intracellular. (S)-Lactate:ferricytochrome-c 2-oxidoreductase (EC 1.1.2.3), encoded by Hden_1832.
- H(+) + NADH(2-) + pyruvate ⇌ (S)-lactate + NAD(+) in the intracellular. (S)-Lactate:NAD+ oxidoreductase (EC 1.1.1.27), encoded by Hden_1832.
- H2O + acetaldehyde + NAD(+) ⇌ 2 H(+) + NADH(2-) + acetate in the intracellular. Acetaldehyde:NAD+ oxidoreductase (EC 1.17.1.4, 1.2.1.18, 1.2.1.19, 1.2.1.21, 1.2.1.22, 1.2.1.24, 1.2.1.28, 1.2.1.3, 1.2.1.31, 1.2.1.32, 1.2.1.36, 1.2.1.39, 1.2.1.41, 1.2.1.46, 1.2.1.47, 1.2.1.48, 1.2.1.5, 1.2.1.69, 1.2.1.8, 1.5.1.12), encoded by Hden_2315 or MetaCyc_GIWL_985_MONOMER or MetaCyc_GIWL_1438_MONOMER or MetaCyc_GIWL_2346_MONOMER.
- acetyl phosphate(2-) + ADP ⇌ acetate + ATP in the intracellular. ATP:acetate phosphotransferase (EC 2.7.2.1, 2.7.2.15), encoded by Hden_2029 or Hden_2052 or MetaCyc_GIWL_2057_MONOMER or MetaCyc_GIWL_2080_MONOMER.
- acetate + propionyl-CoA(4-) ⇌ acetyl-CoA(4-) + propionate in the intracellular. Acetyl-CoA:propanoate CoA-transferase (EC 2.8.3.1), encoded by Hden_2747.
- H2O + acetyl-CoA(4-) + 3-methyl-2-oxobutanoate ⇌ H(+) + CoA + (2S)-2-isopropylmalate(2-) in the intracellular. acetyl-CoA:3-methyl-2-oxobutanoate C-acetyltransferase (thioester-hydrolysing, carboxymethyl-forming) (EC 2.3.3.13, 4.1.3.12), encoded by Hden_1397 or Hden_2072 or MetaCyc_GIWL_1416_MONOMER or MetaCyc_GIWL_2101_MONOMER.
- CoA + acetyl phosphate(2-) ⇌ acetyl-CoA(4-) + phosphate in the intracellular. acetyl-CoA:phosphate acetyltransferase (EC 2.3.1.8), encoded by Hden_2028 or Hden_2053 or MetaCyc_GIWL_2056_MONOMER or MetaCyc_GIWL_2081_MONOMER.
- H(+) + AMP + acetyl-CoA(4-) ⇌ CoA + acetyl AMP in the intracellular. acetyl adenylate:CoA acetyltransferase (EC 6.2.1.1), encoded by Hden_3455.
- H(+) + acetate + ATP ⇌ diphosphate(3-) + acetyl AMP in the intracellular. ATP:acetate adenylyltransferase (EC 6.2.1.1), encoded by Hden_3455.
- pyruvate + ATP + phosphate ⇌ H(+) + diphosphate(3-) + AMP + phosphoenolpyruvate in the intracellular. ATP:pyruvate,phosphate phosphotransferase (EC 2.7.9.1), encoded by Hden_2002 or MetaCyc_GIWL_2029_MONOMER.
- pyruvate + ATP ⇌ H(+) + ADP + phosphoenolpyruvate in the intracellular. ATP:pyruvate 2-O-phosphotransferase (EC 2.7.1.40), encoded by Hden_2644 or Hden_2855 or MetaCyc_GIWL_2679_MONOMER.
- H(+) + oxaloacetate + phosphate ⇌ CO(2) + H2O + phosphoenolpyruvate in the intracellular. phosphate:oxaloacetate carboxy-lyase (adding phosphate;phosphoenolpyruvate-forming) (EC 4.1.1.31), encoded by Hden_3150 or Hden_2298.
- H(+) + CO(2) + reduced ferredoxin + acetyl-CoA(4-) ⇌ CoA + oxidized ferredoxin + pyruvate in the intracellular. pyruvate:ferredoxin 2-oxidoreductase (CoA-acetylating) (EC 1.2.7.-, 1.2.7.1), encoded by Hden_0784 or Hden_0785 or Hden_0786 or Hden_0791 or Hden_0894 or Hden_0895 or Hden_0896 or Hden_1300 or Hden_3225.
- pyruvate + ribonucleoside triphosphate ⇌ ribonucleoside diphosphate + phosphoenolpyruvate in the intracellular. NTP:pyruvate O2-phosphotransferase (EC 2.7.1.40), encoded by Hden_2644.
- H(+) + oxaloacetate + GTP ⇌ CO(2) + GDP(2-) + phosphoenolpyruvate in the intracellular. GTP:oxaloacetate carboxy-lyase (adding GTP;phosphoenolpyruvate-forming) (EC 4.1.1.32), encoded by Hden_2298 or Hden_3150 or MetaCyc_GIWL_3191_MONOMER.
- H(+) + CO(2) + phosphoenolpyruvate + IDP ⇌ ITP(3-) + oxaloacetate in the intracellular. ITP:oxaloacetate carboxy-lyase (adding ITP; phosphoenolpyruvate-forming) (EC 4.1.1.32, 4.1.1.49), encoded by Hden_2298 or Hden_3150.
- H(+) + oxaloacetate + NADPH ⇌ NADP(+) + (S)-malate in the intracellular. (S)-malate:NADP+ oxidoreductase (EC 1.1.1.299, 1.1.1.82), encoded by Hden_3231 or MetaCyc_GIWL_3274_MONOMER.
- NAD(+) + (S)-malate ⇌ NADH(2-) + CO(2) + pyruvate in the intracellular. (S)-malate:NAD+ oxidoreductase (decarboxylating) (EC 1.1.1.38, 1.1.1.39, 1.1.1.40, 4.1.1.3), encoded by MetaCyc_GIWL_3274_MONOMER.
- CO(2) + pyruvate + NADPH ⇌ NADP(+) + (S)-malate in the intracellular. (S)-Malate:NADP+ oxidoreductase(oxaloacetate-decarboxylating) (EC 1.1.1.38, 1.1.1.39, 1.1.1.40, 4.1.1.3), encoded by MetaCyc_GIWL_3274_MONOMER.
- H2O + acetyl-CoA(4-) + glyoxylate ⇌ H(+) + CoA + (S)-malate in the intracellular. acetyl-CoA:glyoxylate C-acetyltransferase (thioester-hydrolysing, carboxymethyl-forming) (EC 2.3.3.9, 4.1.3.2), encoded by MetaCyc_GIWL_2086_MONOMER.
- H2O + NADP(+) + acetaldehyde ⇌ 2 H(+) + acetate + NADPH in the intracellular. Acetaldehyde:NADP+ oxidoreductase (EC 1.2.1.3, 1.2.1.4, 1.2.1.5), encoded by Hden_2315.
- acetyl phosphate(2-) + phosphate ⇌ diphosphate(3-) + acetate in the intracellular. diphosphate:acetate phosphotransferase (EC 2.7.2.12), encoded by Hden_2029 or Hden_2052.
- CoA + acetate + ATP ⇌ acetyl-CoA(4-) + ADP + phosphate in the intracellular. Acetate:CoA ligase (ADP-forming) (EC 6.2.1.13), encoded by Hden_3455.
- H(+) + malonyl-CoA(5-) + ADP + phosphate ⇌ acetyl-CoA(4-) + ATP + bicarbonate in the intracellular. Acetyl-CoA:carbon-dioxide ligase (ADP-forming) (EC 6.4.1.2), encoded by Hden_0837 or Hden_0838 or Hden_2317 or Hden_3176.
- pyruvate + ATP + bicarbonate ⇌ H(+) + oxaloacetate + ADP + phosphate in the intracellular. Pyruvate:carbon-dioxide ligase (ADP-forming) (EC 6.4.1.1), encoded by MetaCyc_GIWL_845_MONOMER.
- CO(2) + phosphoenolpyruvate + phosphate ⇌ diphosphate(3-) + oxaloacetate in the intracellular. diphosphate:oxaloacetate carboxy-lyase (transphosphorylating;phosphoenolpyruvate-forming) (EC 4.1.1.38), encoded by MetaCyc_GIWL_3191_MONOMER.
- CoA + pyruvate ⇌ acetyl-CoA(4-) + formate in the intracellular. Acetyl-CoA:formate C-acetyltransferase (EC 1.97.1.4, 2.3.1.54), encoded by Hden_0784 or Hden_0785 or Hden_0786 or Hden_0791 or Hden_0894 or Hden_0895 or Hden_0896 or Hden_1300 or Hden_3225.
- H2O + 2-oxoglutarate + acetyl-CoA(4-) ⇌ H(+) + (2R)-homocitrate + CoA in the intracellular. acetyl-CoA:2-oxoglutarate C-acetyltransferase (thioester-hydrolysing, carboxymethyl forming) (EC 2.3.3.14, 4.1.3.21), encoded by MetaCyc_GIWL_1416_MONOMER.
- H(+) + NADH(2-) + acetyl-CoA(4-) ⇌ CoA + acetaldehyde + NAD(+) in the intracellular. acetaldehyde:NAD+ oxidoreductase (CoA-acetylating) (EC 1.2.1.10), encoded by MetaCyc_GIWL_985_MONOMER or MetaCyc_GIWL_1438_MONOMER or MetaCyc_GIWL_2346_MONOMER.
- H(+) + NADH(2-) + Enzyme N6-(lipoyl)lysine ⇌ dihydrolipoylprotein + NAD(+) in the intracellular. enzyme N6-(dihydrolipoyl)lysine:NAD+ oxidoreductase (EC 1.8.1.4), encoded by Hden_0791 or Hden_0896 or Hden_1300 or Hden_3225 or Hden_3226 or Hden_3227 or Hden_0784 or Hden_0785 or Hden_0786 or Hden_0894 or Hden_0895.
- H2O + NAD(+) + (R)-lactaldehyde ⇌ 2 H(+) + NADH(2-) + (R)-lactate in the intracellular. (R)-Lactaldehyde:NAD+ 2-oxidoreductase (EC 1.2.1.21, 1.2.1.23), no gene assigned.
- H(+) + (R)-lactate + glutathione ⇌ (R)-S-lactoylglutathionate(1-) + H2O in the intracellular. (R)-S-Lactoylglutathione hydrolase (EC 3.1.2.6), encoded by Hden_2767 or MetaCyc_GIWL_2806_MONOMER.
- methylglyoxal + glutathione ⇌ (R)-S-lactoylglutathionate(1-) in the intracellular. (R)-S-Lactoylglutathione methylglyoxal-lyase (isomerizing) (EC 4.4.1.5), encoded by Hden_3362.
- H(+) + NADH(2-) + pyruvate ⇌ (R)-lactate + NAD(+) in the intracellular. (R)-Lactate:NAD+ oxidoreductase (EC 1.1.1.28), no gene assigned.
- H2O + pyruvate + ATP ⇌ 2 H(+) + AMP + phosphoenolpyruvate + phosphate in the intracellular. ATP:pyruvate,water phosphotransferase (EC 2.7.9.2), encoded by Hden_2644 or MetaCyc_GIWL_2029_MONOMER.
- succinate(2-) + Ubiquinone ⇌ Ubiquinol + fumarate(2-) in the intracellular. Succinate:ubiquinone oxidoreductase (EC 1.3.5.1), encoded by Hden_3236 or Hden_3238 or Hden_3239 or Hden_3240.

Subsystem: Pyruvate metabolism